# Cardiolipin Biosynthesis CL(8:0/20:0/24:0/24:0) (SMP0328459)

Organism: Mus musculus
Category: Metabolite Pathway / Metabolic

## Description
Cardiolipin (CL) is an important component of the inner mitochondrial membrane where it constitutes about 20% of the total lipid composition. It is essential for the optimal function of numerous enzymes that are involved in mitochondrial energy metabolism (Wikipedia). Cardiolipin biosynthesis occurs mainly in the mitochondria, but there also exists an alternative synthesis route for CDP-diacylglycerol that takes place in the endoplasmic reticulum. This second route may supplement this pathway. All membrane-localized enzymes are coloured dark green in the image. First, dihydroxyacetone phosphate (or glycerone phosphate) from glycolysis is used by the cytosolic enzyme glycerol-3-phosphate dehydrogenase [NAD(+)] to synthesize sn-glycerol 3-phosphate. Second, the mitochondrial outer membrane enzyme glycerol-3-phosphate acyltransferase esterifies an acyl-group to the sn-1 position of sn-glycerol 3-phosphate to form 1-acyl-sn-glycerol 3-phosphate (lysophosphatidic acid or LPA). Third, the enzyme 1-acyl-sn-glycerol-3-phosphate acyltransferase converts LPA into phosphatidic acid (PA or 1,2-diacyl-sn-glycerol 3-phosphate) by esterifying an acyl-group to the sn-2 position of the glycerol backbone. PA is then transferred to the inner mitochondrial membrane to continue cardiolipin synthesis. Fourth, magnesium-dependent phosphatidate cytidylyltransferase catalyzes the conversion of PA into CDP-diacylglycerol. Fifth, CDP-diacylglycerol--glycerol-3-phosphate 3-phosphatidyltransferase synthesizes phosphatidylglycerophosphate (PGP). Sixth, phosphatidylglycerophosphatase and protein-tyrosine phosphatase dephosphorylates PGP to form phosphatidylglycerol (PG). Last, cardiolipin synthase catalyzes the synthesis of cardiolipin by transferring a phosphatidyl group from a second CDP-diacylglycerol to PG. It requires a divalent metal cation cofactor.

## Reactions among these elements
1. Dihydroxyacetone phosphate + NADH => Glycerol 3-phosphate + NAD; catalyst: Glycerol-3-phosphate dehydrogenase [NAD(+)], cytoplasmic (Gpd1)
2. Octanoyl-CoA + Glycerol 3-phosphate => Coenzyme A + LysoPA(8:0/0:0); catalyst: Glycerol-3-phosphate acyltransferase (Gpam)

## Proteins
Glycerol-3-phosphate dehydrogenase [NAD(+)], cytoplasmic (Gpd1, P13707); Glycerol-3-phosphate dehydrogenase [NAD(+)], cytoplasmic (Gpd1, Q5DTS5); 1-Acyl-sn-glycerol-3-phosphate acyltransferase epsilon (Agpat5, Q9D1E8); 1-acyl-sn-glycerol-3-phosphate acyltransferase epsilon (Agpat5, Q8CGN6); Phosphatidate cytidylyltransferase 2 (Cds2, Q99L43); Phosphatidate cytidylyltransferase 2 (Cds2, Q6NSU1); CDP-diacylglycerol--glycerol-3-phosphate 3-phosphatidyltransferase, mitochondrial (Pgs1, Q8BHF7); CDP-diacylglycerol--glycerol-3-phosphate 3-phosphatidyltransferase, mitochondrial (Pgs1, Q8R4R7); Phosphatidylglycerophosphatase and protein-tyrosine phosphatase 1 (Ptpmt1, Q66GT5); Phosphatidylglycerophosphatase and protein-tyrosine phosphatase 1 (Ptpmt1, Q9D622); Glycerol-3-phosphate acyltransferase; Cardiolipin synthase

## Genes in the diagram
Gpam, Crls1

## Metabolites
CDP-DG(24:0/24:0); Coenzyme A; Cytidine monophosphate; Cytidine triphosphate; Dihydroxyacetone phosphate; Eicosanoyl-CoA; Glycerol 3-phosphate; Hydrogen Ion; LysoPA(8:0/0:0); NAD; NADH; Octanoyl-CoA; PA(8:0/20:0); PG(16:0/16:0); Phosphate; Pyrophosphate; Water

## References
PMID 3027100, PMID 3755721, PMID 3015943, PMID 1721057, PMID 16682971, PMID 16141072